A KEGG organism pathway
Organism: Mycobacterium avium subsp. paratuberculosis E1 (Prokaryotes > Bacteria > Actinomycetota > Mycobacterium)
Projected from a reference pathway through KEGG orthologs, so not all of it need apply to this organism.

Reactions:
* 2-Hydroxycyclohexane-1-carbonyl-CoA => 2-Oxocyclohexane-1-carbonyl-CoA. 2-Hydroxycyclohexane-1-carbonyl-CoA + NAD+ <=> 2-Oxocyclohexane-1-carbonyl-CoA + NADH + H+ (R05582, EC 1.1.1.-). Catalysed by 2-hydroxycyclohexanecarboxyl-CoA dehydrogenase: RC58_03205, RC58_06410, RC58_15395, RC58_19835.
* Cyclohexane-1-carboxylate => trans-4-Hydroxycyclohexanecarboxylate. Cyclohexane-1-carboxylate + 2 Reduced ferredoxin + Oxygen + 2 H+ <=> trans-4-Hydroxycyclohexanecarboxylate + 2 Oxidized ferredoxin + H2O (R13327, EC 1.14.15.40). Catalysed by 3-phenylpropionate/trans-cinnamate dioxygenase ferredoxin reductase component: RC58_11240.
* 2-Hydroxy-2,4-pentadienoate => 4-Hydroxy-2-oxopentanoate. 2-Hydroxy-2,4-pentadienoate + H2O <=> 4-Hydroxy-2-oxopentanoate (R02601, EC 4.2.1.80). Catalysed by 2-keto-4-pentenoate hydratase: RC58_16545.
* 4-Hydroxy-2-oxopentanoate => Acetaldehyde + Pyruvate. Acetaldehyde + Pyruvate <=> 4-Hydroxy-2-oxopentanoate (R00750, EC 4.1.3.39). Catalysed by 4-hydroxy 2-oxovalerate aldolase: RC58_16535.
* Acetaldehyde <=> Acetyl-CoA. Acetaldehyde + CoA + NAD+ <=> Acetyl-CoA + NADH + H+ (R00228, EC 1.2.1.10). Catalysed by acetaldehyde dehydrogenase: RC58_16540.
* 3-Oxoadipyl-CoA => Succinyl-CoA + Acetyl-CoA. Succinyl-CoA + Acetyl-CoA <=> CoA + 3-Oxoadipyl-CoA (R00829, EC 2.3.1.16). Catalysed by acetyl-CoA acyltransferase: RC58_02145, RC58_04475, RC58_05815, RC58_15555, RC58_16595, RC58_16650.
* 3,4-Dihydroxybenzoate => 3-Carboxy-cis,cis-muconate. 3,4-Dihydroxybenzoate + Oxygen <=> 3-Carboxy-cis,cis-muconate (R01631, EC 1.13.11.3). Catalysed by protocatechuate 3,4-dioxygenase, alpha subunit: RC58_05390; protocatechuate 3,4-dioxygenase, beta subunit: RC58_05385.
* 3-Carboxy-cis,cis-muconate => 2-Carboxy-2,5-dihydro-5-oxofuran-2-acetate. 2-Carboxy-2,5-dihydro-5-oxofuran-2-acetate <=> 3-Carboxy-cis,cis-muconate (R03307, EC 5.5.1.2). Catalysed by 3-carboxy-cis,cis-muconate cycloisomerase: RC58_05395.
* 2-Carboxy-2,5-dihydro-5-oxofuran-2-acetate <=> 2-Oxo-2,3-dihydrofuran-5-acetate. 2-Carboxy-2,5-dihydro-5-oxofuran-2-acetate <=> 2-Oxo-2,3-dihydrofuran-5-acetate + CO2 (R03470, EC 4.1.1.44). Catalysed by 4-carboxymuconolactone decarboxylase: RC58_03225, RC58_05080, RC58_15445, RC58_16180.
* Pimeloyl-CoA => 6-Carboxyhex-2-enoyl-CoA. Pimeloyl-CoA + NAD+ <=> 6-Carboxyhex-2-enoyl-CoA + NADH + H+ (R05311, EC 1.3.1.62). Catalysed by pimeloyl-CoA dehydrogenase large subunit: RC58_07955; pimeloyl-CoA dehydrogenase small subunit: RC58_07950.
* 3-Hydroxypimeloyl-CoA => 3-Oxopimeloyl-CoA. 3-Hydroxypimeloyl-CoA + NAD+ <=> 3-Oxopimeloyl-CoA + NADH + H+ (R05305, EC 1.1.1.35). Catalysed by 3-hydroxyacyl-CoA dehydrogenase / enoyl-CoA hydratase / 3-hydroxybutyryl-CoA epimerase: RC58_10550, RC58_15215.
* 3-Oxopimeloyl-CoA => Glutaryl-CoA. 3-Oxopimeloyl-CoA + CoA <=> Glutaryl-CoA + Acetyl-CoA (R05586, EC 2.3.1.16). Catalysed by acetyl-CoA acyltransferase: RC58_02145, RC58_04475, RC58_05815, RC58_15555, RC58_16595, RC58_16650.
* Glutaryl-CoA => Crotonoyl-CoA. Glutaryl-CoA + Electron-transferring flavoprotein <=> Crotonoyl-CoA + Reduced electron-transferring flavoprotein + CO2 (R02488, EC 1.3.8.6). Catalysed by glutaryl-CoA dehydrogenase: RC58_19830.
* Crotonoyl-CoA => (S)-3-Hydroxybutanoyl-CoA. (S)-3-Hydroxybutanoyl-CoA <=> Crotonoyl-CoA + H2O (R03026, EC 4.2.1.17). Catalysed by enoyl-CoA hydratase: RC58_03465, RC58_07540, RC58_13175, RC58_14070; 3-hydroxyacyl-CoA dehydrogenase / enoyl-CoA hydratase / 3-hydroxybutyryl-CoA epimerase: RC58_10550, RC58_15215.
* (S)-3-Hydroxybutanoyl-CoA => Acetoacetyl-CoA. (S)-3-Hydroxybutanoyl-CoA + NADP+ <=> Acetoacetyl-CoA + NADPH + H+ (R01976, EC 1.1.1.157). Catalysed by 3-hydroxybutyryl-CoA dehydrogenase: RC58_20260.
* Acetoacetyl-CoA => Acetyl-CoA. 2 Acetyl-CoA <=> CoA + Acetoacetyl-CoA (R00238, EC 2.3.1.16, 2.3.1.9). Catalysed by acetyl-CoA C-acetyltransferase: RC58_16595, RC58_16650, RC58_00370, RC58_06880, RC58_07020, RC58_07135, RC58_08825, RC58_10555, RC58_11250, RC58_14705, RC58_15220, RC58_15750, RC58_16490; acetyl-CoA acyltransferase: RC58_02145, RC58_04475, RC58_05815, RC58_15555, RC58_16595, RC58_16650.

This pathway is Benzoate degradation - Mycobacterium avium subsp. paratuberculosis E1.
KEGG pathway mavi00362
Class: Metabolism > Xenobiotics biodegradation and metabolism
